A KEGG organism pathway
Organism: Agrobacterium vitis VAR03-1 (Prokaryotes > Bacteria > Alphaproteobacteria > Agrobacterium)
The steps and any description are KEGG's general ones. This genome's genes are matched to them by orthology.
Only part of this genome's gene assignments is listed here.

[Reactions]
Acetyl-CoA => Malonyl-CoA. ATP + Acetyl-CoA + HCO3- <=> ADP + Orthophosphate + Malonyl-CoA (R00742, EC 6.4.1.2). Catalysed by acetyl-CoA/propionyl-CoA/long-chain acyl-CoA carboxylase, biotin carboxylase, biotin carboxyl carrier protein: RvVAR031_34070.
Malonyl-CoA + Acyl-carrier protein => Malonyl-[acyl-carrier protein]. Malonyl-CoA + Acyl-carrier protein <=> CoA + Malonyl-[acyl-carrier protein] (R01626, EC 2.3.1.39). Catalysed by [acyl-carrier-protein] S-malonyltransferase: RvVAR031_14740.
Very-long-chain acyl-CoA => Very-long-chain alpha-carboxyacyl-CoA. ATP + Very-long-chain acyl-CoA + HCO3- <=> ADP + Orthophosphate + Very-long-chain alpha-carboxyacyl-CoA (R13256, EC 6.4.1.-). Catalysed by acetyl-CoA/propionyl-CoA/long-chain acyl-CoA carboxylase, biotin carboxylase, biotin carboxyl carrier protein: RvVAR031_34070.
Apo-[acyl-carrier protein] => Acyl-carrier protein. CoA + Apo-[acyl-carrier protein] <=> Adenosine 3',5'-bisphosphate + Acyl-carrier protein (R01625, EC 2.7.8.7). Catalysed by enterobactin synthetase component D / holo-[acyl-carrier protein] synthase: RvVAR031_33830.

The pathway described above: Mycolic acid biosynthesis - Agrobacterium vitis VAR03-1
KEGG pathway avf00074
Class: Metabolism > Lipid metabolism
